One subsystem of GCA_029023785.1 (dienerlab/2026_strain_course), a genome-scale metabolic model of an organism or community that the file does not name: 6 reactions and 7 genes.

1. Dodecanoyl-[acyl-carrier-protein] hydrolase, EC 3.1.2.21
   H2O + Dodecanoyl-ACP -> H+ + ACP + ddca  (cytosol)
   Genes: CP118955_1_1410 or CP118955_1_1657 or CP118955_1_1872 or CP118955_1_257 or CP118955_1_806 or CP118955_1_811 or CP118955_1_812

2. fatty-acyl-ACP hydrolase, EC 3.1.2.14
   H2O + Decanoyl-ACP -> H+ + ACP + Decanoate  (cytosol)

3. fatty-acyl-ACP hydrolase, EC 3.1.2.14
   H2O + Myristoyl-ACP -> H+ + ACP + Myristic acid  (cytosol)

4. fatty-acyl-ACP hydrolase, EC 3.1.2.14
   H2O + Octanoyl-ACP -> H+ + ACP + octanoate  (cytosol)

5. fatty-acyl-ACP hydrolase, EC 3.1.2.14
   H2O + Octadecanoyl-ACP -> H+ + ACP + ocdca  (cytosol)

6. RXN-9548, EC 3.1.2.14
   H2O + Stearoyl-[acyl-carrier protein] -> H+ + ACP + ocdca  (cytosol)

Subsystem: bacterial bioluminescence